Pentose and glucuronate interconversions in Staphylococcus epidermidis ATCC 12228
Subsystem of AGORA2 Staphylococcus epidermidis ATCC 12228, a genome-scale metabolic model of Staphylococcus epidermidis ATCC 12228, version 2.01. It holds 6 reactions and 7 genes.

1. L-arabinitol:NADP oxidoreductase, EC 1.1.1.21
   L-arabinitol + Nicotinamide adenine dinucleotide phosphate <=> L-arabinose + proton + Nicotinamide adenine dinucleotide phosphate - reduced  (cytosol)
   Genes: g.165.peg.123 or g.165.peg.1275

2. L-arabinose isomerase, EC 5.3.1.4
   L-arabinose <=> L-Ribulose  (cytosol)
   Genes: g.165.peg.1417

3. 2-dehydro-3-deoxygluconokinase, EC 2.7.1.178, 2.7.1.45
   2-Dehydro-3-deoxy-D-gluconate + ATP => 2-Dehydro-3-deoxy-D-gluconate 6-phosphate + ADP + proton  (cytosol)
   Genes: g.165.peg.616

4. D ribose aldose ketose isomerase
   D-ribose <=> D-ribulose  (cytosol)
   Genes: g.165.peg.227

5. L-ribulose-5-phosphate 3-epimerase, EC 5.1.3.22, 5.-.-.-
   L-Ribulose 5-phosphate <=> L-Xylulose 5-phosphate  (cytosol)
   Genes: 176280.1.870_38.peg

6. xylose isomerase, EC 5.3.1.5
   aldehydo-D-xylose <=> D-xylulose  (cytosol)
   Genes: g.165.peg.2432